# Cardiolipin Biosynthesis CL(12:0/i-14:0/i-17:0/i-18:0) (SMP0620744)

Organism: Rattus norvegicus
Category: Metabolite Pathway / Metabolic
Propagated by homology from SMP0193817

## Description
Cardiolipin (CL) is an important component of the inner mitochondrial membrane where it constitutes about 20% of the total lipid composition. It is essential for the optimal function of numerous enzymes that are involved in mitochondrial energy metabolism (Wikipedia). Cardiolipin biosynthesis occurs mainly in the mitochondria, but there also exists an alternative synthesis route for CDP-diacylglycerol that takes place in the endoplasmic reticulum. This second route may supplement this pathway. All membrane-localized enzymes are coloured dark green in the image. First, dihydroxyacetone phosphate (or glycerone phosphate) from glycolysis is used by the cytosolic enzyme glycerol-3-phosphate dehydrogenase [NAD(+)] to synthesize sn-glycerol 3-phosphate. Second, the mitochondrial outer membrane enzyme glycerol-3-phosphate acyltransferase esterifies an acyl-group to the sn-1 position of sn-glycerol 3-phosphate to form 1-acyl-sn-glycerol 3-phosphate (lysophosphatidic acid or LPA). Third, the enzyme 1-acyl-sn-glycerol-3-phosphate acyltransferase converts LPA into phosphatidic acid (PA or 1,2-diacyl-sn-glycerol 3-phosphate) by esterifying an acyl-group to the sn-2 position of the glycerol backbone. PA is then transferred to the inner mitochondrial membrane to continue cardiolipin synthesis. Fourth, magnesium-dependent phosphatidate cytidylyltransferase catalyzes the conversion of PA into CDP-diacylglycerol. Fifth, CDP-diacylglycerol--glycerol-3-phosphate 3-phosphatidyltransferase synthesizes phosphatidylglycerophosphate (PGP). Sixth, phosphatidylglycerophosphatase and protein-tyrosine phosphatase dephosphorylates PGP to form phosphatidylglycerol (PG). Last, cardiolipin synthase catalyzes the synthesis of cardiolipin by transferring a phosphatidyl group from a second CDP-diacylglycerol to PG. It requires a divalent metal cation cofactor.

## References
PMID 15057822, PMID 22673903, PMID 15489334, PMID 15632090